One subsystem of Coproplasma_stercorigallinarum_corn_gapFilled_adapted (ParkinsonLab/Chicken_microbiome), a genome-scale metabolic model of an organism or community that the file does not name: 7 reactions and 2 genes.

1. L-Aspartate:2-oxoglutarate aminotransferase, EC 2.6.1.1
   2-Oxoglutarate + L-Aspartate ⇌ Oxaloacetate + L-Glutamate  (cytosol)
   Genes: k141_1257_3157_2060 or k141_728_1557_649

2. L-Phenylalanine:2-oxoglutarate aminotransferase, EC 2.6.1.1, 2.6.1.57, 2.6.1.27
   2-Oxoglutarate + L-Phenylalanine ⇌ L-Glutamate + Phenylpyruvate  (cytosol)
   Genes: k141_1257_3157_2060 or k141_728_1557_649

3. L-Tyrosine:2-oxoglutarate aminotransferase, EC 2.6.1.1
   2-Oxoglutarate + L-Tyrosine ⇌ L-Glutamate + p-hydroxyphenylpyruvate  (cytosol)
   Genes: k141_1257_3157_2060 or k141_728_1557_649

4. L-Cysteine:2-oxoglutarate aminotransferase, EC 2.6.1.1
   2-Oxoglutarate + L-Cysteine ⇌ L-Glutamate + Mercaptopyruvate  (cytosol)
   Genes: k141_1257_3157_2060 or k141_728_1557_649

5. L-Cysteate:2-oxoglutarate aminotransferase, EC 2.6.1.1
   2-Oxoglutarate + L-Cysteate ⇌ L-Glutamate + 3-Sulfopyruvate  (cytosol)
   Genes: k141_1257_3157_2060 or k141_728_1557_649

6. 3-Sulfino-L-alanine:2-oxoglutarate aminotransferase, EC 2.6.1.1
   2-Oxoglutarate + 3-Sulfinoalanine ⇌ L-Glutamate + 3-Sulfinopyruvate  (cytosol)
   Genes: k141_1257_3157_2060 or k141_728_1557_649

7. L-erythro-4-Hydroxyglutamate:2-oxoglutarate aminotransferase, EC 2.6.1.1
   2-Oxoglutarate + (2S,4R)-2-amino-4-hydroxypentanedioate ⇌ L-Glutamate + (2R)-2-hydroxy-4-oxopentanedioate  (cytosol)
   Genes: k141_1257_3157_2060 or k141_728_1557_649

Subsystem: sulfolactate degradation III